AGORA2 Corynebacterium glucuronolyticum ATCC 51867: Exchange/demand reaction
Organism: Corynebacterium glucuronolyticum ATCC 51867
439 reactions and 99 genes.

1. Demand for ATP, Cytosolic (DM_atp_c_)
   ATP + H2O => ADP + H+ + phosphate  (cytosol)

2. DNA replication (dreplication)
   => DNA replication  (cytosol)
   Genes: (g.2213.peg.615 or g.2213.peg.261) and g.2213.peg.1618 and unknown gene and g.2213.peg.190 and g.2213.peg.751 and g.2213.peg.989 and unknown gene and g.2213.peg.2110 and unknown gene and g.2213.peg.2062 and g.2213.peg.2443 and unknown gene and g.2213.peg.2020 and unknown gene and g.2213.peg.1252 and unknown genes and g.2213.peg.1796 and g.2213.peg.763 and g.2213.peg.270 and g.2213.peg.330 and g.2213.peg.2 and g.2213.peg.520

3. Protein biosynthesis (pbiosynthesis)
   => Protein biosynthesis  (cytosol)
   Genes: g.2213.peg.2138 and unknown gene and g.2213.peg.253 and g.2213.peg.586 and g.2213.peg.1621 and g.2213.peg.2349 and g.2213.peg.403 and g.2213.peg.367 and g.2213.peg.1979 and g.2213.peg.785 and g.2213.peg.808 and g.2213.peg.113 and g.2213.peg.118 and g.2213.peg.1705 and g.2213.peg.1863 and g.2213.peg.472 and g.2213.peg.1248 and g.2213.peg.1631 and g.2213.peg.410 and g.2213.peg.1579 and g.2213.peg.677 and g.2213.peg.229 and g.2213.peg.1970 and g.2213.peg.1962 and g.2213.peg.1296 and g.2213.peg.696 and g.2213.peg.2185 and g.2213.peg.2164 and g.2213.peg.1699 and g.2213.peg.1594 and g.2213.peg.779 and g.2213.peg.2210 and g.2213.peg.101 and unknown gene and g.2213.peg.1665 and g.2213.peg.95 and g.2213.peg.2096 and g.2213.peg.2053 and g.2213.peg.1776 and g.2213.peg.1093 and g.2213.peg.211 and g.2213.peg.2121 and unknown gene and g.2213.peg.294 and g.2213.peg.1105 and g.2213.peg.438 and g.2213.peg.182 and g.2213.peg.340 and g.2213.peg.1598 and g.2213.peg.632 and g.2213.peg.1873 and (g.2213.peg.711 or g.2213.peg.604) and unknown gene and g.2213.peg.1420 and g.2213.peg.2425 and g.2213.peg.93 and g.2213.peg.666 and g.2213.peg.40 and g.2213.peg.563 and g.2213.peg.221 and g.2213.peg.539 and g.2213.peg.123 and g.2213.peg.973 and g.2213.peg.1580 and g.2213.peg.974 and unknown gene and g.2213.peg.76 and g.2213.peg.412 and g.2213.peg.3 and g.2213.peg.77 and g.2213.peg.1821 and g.2213.peg.789 and g.2213.peg.795 and g.2213.peg.320 and g.2213.peg.669 and g.2213.peg.982 and g.2213.peg.147

4. RNA transcription (rtranscription)
   => RNA transcription  (cytosol)
   Genes: unknown gene and g.2213.peg.702 and g.2213.peg.844 and g.2213.peg.2418 and g.2213.peg.860 and g.2213.peg.408 and g.2213.peg.585 and g.2213.peg.926 and unknown genes and g.2213.peg.155 and unknown gene and g.2213.peg.392

Boundary reactions, cytosol, leaves the system: 4-Hydroxy-benzyl alcohol; 5-Methylthio-D-ribose; S-Adenosyl-4-methylthio-2-oxobutanoate; Biotin; 5-Deoxyadenosine; L-homocysteine; teichuronic acid (GlcA + GalNac, 45 repeating unit).

Boundary reactions, cytosol, both ways: 4,5-dihydroxy-2,3-pentanedione; Produced biomass; Peptidoglycan polymer (n-1 subunits); Sulfur.

Boundary reactions, extracellular space, both ways: 1-hydroxy S-ibuprofen; 1-hydroxy S-ibuprofen-glucuronide; 1-OH-midazolam-glucuronide; 1-OH-midazolam; meso-2,6-Diaminoheptanedioate; 2-Demethylmenaquinone 8; 2-hydroxy-atorvastatin-acid / ortho-hydroxy-atorvastatin acid; 2-hydroxy-atorvastatin-acyl-glucuronide; 2-hydroxy-atorvastatin-lactone / ortho-hydroxy-atorvastatin lactone; 2-hydroxy-atorvastatin-lactone-glucuronide; 2-hydroxy-S-ibuprofen; 2-hydroxy S-ibuprofen-glucuronide; 2-Hydroxycarbamazepine; 2-Hydroxy Carbamazepine Glucuronide; 2-Hydroxymetronidazole; 2-Hydroxymetronidazole Glucuronide; 3-hydroxy S-ibuprofen; 3-hydroxy S-ibuprofen-glucuronide; 3-methoxy-acetaminophen; 3-Hydroxycarbamazepine; 3-Hydroxy Carbamazepine Glucuronide; 3-Hydroxydesloratadine; 3-Hydroxydesloratadine Glucuronide; 3-Hydroxy N-Desethylamiodarone (3-Hydroxy_MDEA) (M8); 3-Hydroxy N-Desethylamiodarone Glucuronide (3-Hydroxy_MDEA_Glc) (M15); 3-Hydroxymorphinan; 3-Hydroxymorphinan O-Glucuronide; 4-Aminobutanoate; 4-Aminobenzoate; 4-Dehydroxytempol; 4-Dehydroxytempol 1-O-Glucuronide; 4-OH-midazolam-glucuronide; 4-Hydroxydiclofenac; 4-Hydroxydiclofenac Glucuronide; 4-Hydroxybenzyl Ketoprofen; 4-Hydroxybenzyl Ketoprofen Glucuronide; 4-Hydroxy Levamisole (M1); 4-Hydroxy Levamisole Glucuronide; 4-Hydroxymethamphetamine; 4-Hydroxymethamphetamine Glucuronide; 4-Hydroxypropanolol; 4-Hydroxypropranolol Glucuronide; 4-Hydroxytriazolam; 4-Hydroxy Triazolam Glucuronide; 4-Hydroxyvoriconazole; 4-Hydroxyvoriconazole Glucuronide; 4-OH-midazolam; 5-Hydroxy-Sulfapyridine; 5-Hydroxy-Sulfapyridine-O-Glucuronide; 5-hydroxy-fluvastatin; 5-hydroxy-fluvastatin-glucuronide; 6-beta-OH-gliclazide; 6-beta-OH-gliclazide-glucuronide; 6-hydroxy-fluvastatin; 6-hydroxy-fluvastatin-glucuronide; 7-beta-OH-gliclazide; 7-beta-OH-gliclazide-glucuronide; 7-hydroxy-Efavirenz; 7-hydroxy-Efavirenz Glucuronide; 8,14-Dihydroxyefavirenz; 8,14-Dihydroxyefavirenz Glucuronide; 8-hydroxy-Efavirenz; 8-hydroxy-Efavirenz Glucuronide; N-Hydroxylated Phenacetin; N-Hydroxylated Phenacetin Glucuronide; R-6-Hydroxywarfarin; R-6-Hydroxywarfarin Glucuronate; R-7-Hydroxywarfarin; R-7-Hydroxy Warfarin Glucuronate; R-8-Hydroxywarfarin; R-8-Hydroxywarfarin Glucuronate; S-4-Hydroxywarfarin; S-4-Hydroxywarfarin Glucuronate; S-6-Hydroxywarfarin; S-6-Hydroxywarfarin Glucuronate; Acetate; Acetyl 4-Aminobenzoylglycine; Acetyl 4-Aminobenzoylglycine Glucuronide; N-acetyl-D-glucosamine; acetaminophen/ paracetamol; Acetaminophen Glucuronide; Acetaminophen glucuronide; L-alanine; L-alanyl-L-aspartate; L-alanyl-L-glutamine; L-alanyl-L-glutamate; L-alanylglycine; L-alanyl-L-histidine; L-alanyl-L-leucine; L-alanyl-L-threonine; 4-Hydroxyalprazolam; 4-Hydroxyalprazolam Glucuronide; Alpha-Hydroxyalprazolam; Alpha-Hydroxyalprazolam Glucuronide; Desmethylalfentanil (AM14); Desmethylalfentanil Glucuronide (AM14 Glucuronide); AM1c (cyclosporine); AM1c-glucuronide (cyclosporine); N-(4-Hydroxyphenyl)Propanamide (AM5); N-(4-Hydroxyphenyl)Propanamide Glucuronide (AM5 Glucuronide); Desmethylnoralfentanil (AM6); Desmethylnoralfentanil Glucuronide (AM6 Glucuronide); Amiodarone; Carboxylamiodarone (M12); Carboxylamiodarone Glucuronide (M19); Amiodarone Glucuronide (M16); 4-Aminobenzoylglycine; 4-Aminobenzoylglycine Glucuronide; Oxidation Product Of M3 M6; Amantadine M6 Glucuronide; L-arabinose; Arbutin; arsenite; arsenate; L-aspartate; atorvastatin-acid; atorvastatin-acyl-glucuronide / G2; atorvastatin-ether-glucuronide -G1; atorvastatin-lactone; atorvastatin-lactone-ether-glucuronide / G3; (Bis-(P-Hydroxyphenyl)-Pyridyl-2-Methane; Bis-(P-Hydroxy-Phenyl)-Pyridyl-2-Methane Glucuronide; BILR 355; BILR M10; BILR M12; BILR M14; BILR M15; BILR M16; BILR M7; Bosentan; Bosentan Glucuronide; Biotin; benzoate; Benzoic Acid Glucuronide; calcium(2+); S-carboxy ibuprofen; S-carboxy ibuprofen glucuronide; Carbamazepine; Carbamazepine Glucuronide; Cadmium; CD6168; CD6168 Glucuronide; L-cysteinylglycine; Chloramphenicol; Chloramphenicol 3-Glucuronide; Choline; Citrate; Chloride; Celecoxib; Carboxycelecoxib.

Boundary reactions, extracellular space, both ways: Carboxycelecoxib Glucuronide; Celecoxib Glucuronide; Clopidogrel Carboxylic Acid; Clopidogrel Acyl-Beta-D-Glucuronide; Carbon dioxide; Co2+; cerivastatin-M1; cerivastatin-M23; Cu2+; cerivastatin-M1-glucuronide; cerivastatin-M23-glucuronide; Deaminated Amiodarone (M5); Deaminated Amiodarone Glucuronide (M14); Diclofenac; Diclofenac Acyl Glucuronide; Di-N-Desethylamiodarone (DDEA); Di-N-Desethylamiodarone Glucuronide Conjugate (DDEA_Glc); Desmethylastemizole; Desmethylastemozole Glucuronide; Digoxin; Digoxin 16-Glucuronide; Deleobuvir; Deleobuvir Glucuronide; 5-O-Desmethyl Donepezil; 6-O-Desmethyldonepezil; Donepezil Metabolite M11; Donepezil Metabolite M12; Donepezil Metabolite M13; Donepezil Metabolite M14; Donepezil Metabolite M9; Etravarine Dihydroxylated (M4, M5, M6); Etravarine Dihydroxylated Glucuronide; Dihydroxyvoriconazole; Dihydroxyvoriconazole Glucuronide; 2-deoxy-D-ribose; Dextrorphan; Dextrorphan O-Glucuronide; Efavirenz; Efavirenz Glucuronide; Eltrombopag; Eltrombopag Glucuronide (M2); Eltrombopag M3 (Glucuronide Conjugate); Eltrombopag M4 (Glucuronide Conjugate); Estradiol c; Estriol c; Estrone cytosol; Ezetimibe; Ezetimibe Glucuronide; Fe2+; Fe3+; Formate; D-Fructose; fluvastatin; fluvstatin-glucuronide; des-isopropyl-dihydro-fluvastatin-tetranor; des-isopropyl-dihydro-fluvastatin-tetranor-glucuronide; galactitol; D-Glucosamine; glycolaldehyde; glucuronide-conjugate of 3-methoxy-acetaminophen; D-glucose; D-glucuronate; L-glutamine; Galantamine; Galantamine Glucuronide; L-glutamate; Glycyl-L-asparagine; Glycyl-L-aspartate; Glycerol; Glycerol 3-phosphate; Gly-Cys; Glycyl-L-glutamine; Glycyl-L-glutamate; Glycylleucine; Glycyl-L-methionine; Glycylphenylalanine; Glycylproline; Glycyl-L-tyrosine; Gemfibrozil; Gemfibrozil 1-O-Beta-Glucuronide; Gemfibrozil M1 (4-Ring Hydroxylated Metabolite); Gemfibrozil M2 (Benzyl Alcohol Metabolite); Gemfibrozil M3 (Benzoic Acid Metabolite); M3 Glucuronide; M2 Glucuronide; M1 Glucuronide; glucuronide-thiomethyl-acetaminophen conjugate; Reduced glutathione; Guanine; proton; Water; Hesperetin; Hesperetin 3,7-Diglucuronide; Hesperetin 3-O-Glucuronide (Aglycone Of Hesperidin); Hesperetin 3-O-Sulfate; Hesperetin 3-O-Glucuronide 7-Sulfate; Hesperetin 7-O-Glucuronide (Aglycone Of Hesperidin); Hesperetin 7-O-Sulfate; Hesperetin 7-O-Glucuronide 3-Sulfate; Hypoxanthine; ibuprofen-S; ibuprofen acyl glucuronide; Indomethacin; Indomethacin Glucuronide; Indinavir; Indanyl Glucuronide M1; Isosorbide 5-Mononitrate; Isosorbide 5-Mononitrate 2-Beta-D-Glucuronide; potassium; Ketoprofen (2-(3-Benzoylphenyl)Propionic Acid); Ketoprofen Glucuronide; L-lactate; Losartan-E3174/ losartan-M6; Losartan; Losartan-N1-glucuronide; Losartan-M4 (glucuronide derivative); Losartan-N2-glucuronide / Losartan-M7; L-lysine; Maltose; Maltohexaose; maltotriose; D-Mannose; Midazolam; Midazolam Glucuronide; Midazolam-Glucuronide; D-Methionine; L-methionine; L-methionyl-L-alanine; L-Methionine Sulfoxide; magnesium; Misonidazole; Misonidazole Glucuronide; Mn2+; D-Mannitol; Menaquinone 8; Morphine; Morphine 3-Glucuronide; Morphine 6-Glucuronide; Metronidazole; Metronidazole Beta-D-Glucuronide; Sodium; Nicotinamide; Ammonium; Nisoldipine (M5); Nisoldipine (M5) Glucuronide; Norverapamil; Norverapamil Glucuronide; O2; octadecanoate (n-C18:0); O-Desmethylepigalantamine.

Boundary reactions, extracellular space, both ways: O-Desmethylepigalantamine Glucuronide; O-Desmethylgalantamine; O-Desmethylgalantamine Glucuronide; Etravarine Monohydroxylated (M1, M2, M3); Etravarine Monohydroxylated Glucuronide (M7); P-Hydroxyphenobarbital; Phenobarbital O-Glucuronide; L-phenylalanine; Protoheme; p-hydroxyphenylpropionic acid; 3-(3-Hydroxyphenyl)Propionate Glucuronide; Phenacetin Glucuronide; hydrogenphosphate; Pimelate; (R)-Pantothenate; Diphosphate; L-proline; Probenecid; Probenecid Acyl Beta-D-Glucuronide; Prontosil; Prontosil Glucuronide; Propranolol; Propranolol Glucuronide; Paroxetine Mi; Paroxetine Mii; Paroxetine Mii Glucuronide; Paroxetine Mi Glucuronide; Putrescine; pitavastatin; pitavastatin-glucuronide; pravastatin; pravastatin glucuronide; Pyridoxamine; Pyridoxal; Pyridoxine; Ubiquinone-8; R406; Lactam N-Glucuronide Of R406; R529; Glucuronide R529; R788 (Fostamatinib); Regorafenib; Repaglinide; Repaglinide Acyl-Beta-D-Glucuronide; D-ribose; SKF 104557 (N-Despropyl Ropinirole); SKF 104557 Carbamyl Glucuronide; SKF 96990; SKF 96990 Glucuronide; Hydroxy Ropinirole; SKF 89124 Glucuronide; rosuvastatin; rosuvastatin-glucuronide; Salicin; Sb-611855 (Intermediate Of M3); Sb_Y (Intermediate Of M4); D-glucitol; SCH 488128; SCH 57871; SCH 57871 Glucuronide; Nw 1689 (N-Dealkylated Safinamide); Nw 1689 Acyl Glucuronide; Sulfathiazole; Sulfathiazole Glucuronide; Siroheme; simvastatin-acyl-glucuronide; 2-Sulfamoylacetylphenol; 2-Sulfamoylacetylphenol Glucuronide; simvastatin dihydroxy acid form; SN-38; SN38 glucuronide; sulfate; Spermidine; Sulfinpyrazone; Sulfinpyrazone Glucuronide; Sulfinpyrazone Sulfone; Sulfinpyrazone Sulfone Glucuronide; Sitagliptin; Sitagliptin M3 (Ether Glucuronide Conjugate Of A Hydroxylated Derivative); Sitagliptin M4 (N-Carbomyl Glucuronide Conjugate); Succinate; Sucrose; N-(2-Methyl-3-Chlorophenyl)-Anthranilic Acid; Troglitazone; Troglitazone Glucuronide; Thiamin; thiomethyl-sulphoxide-conjugate-acetaminophen; Tolfenamic Acid; Tolfenamic Acid 1A; Tolfenamic Acid 1B; Tolfenamic Acid 1X; Tolfenamic Acid 2; Tolfenamic Acid 2A; Tolfenamic Acid 3; Tolfenamic Acid 4; N-(2-Hydroxymethyl-3-Chlorophenyl)-Anthranilic Acid; N-(2-Hydroxymethyl-3-Chloro-4-Hydroxyphenyl)-Anthranilic Acid; N-(2-Formyl-3-Chlorophenyl) Anthranilic Acid; N-(2-Methyl-3- Chloro-4-Hydroxyphenyl)-Anthranilic Acid; Tolfenamic Acid M4A; N-(2-Methyl-3-Chloro-5-Hydroxyphenyl)-Anthranilic Acid; Tolfenamic Acid M5A; Tolfenamic Acid M5B; N-(2-Carboxy-3-Chlorophenyl)-Anthranilic Acid; N-(2-Methyl-3-Chloro-4-Metoxyphenyl)-Anthranilic Acid; Telmisartan; Telmisartan Glucuronide; thiomethyl-conjugate-acetaminophen; Tolcapone; Tolcapone N-Acetyl Amino Metabolite; Tolcapone N-Acetyl Amino Glucuronide; Tolcapone Amine Derivative; Tolcapone Amine Glucuronide; Tolcapone 3-Beta-D-Glucuronide; Tempol 1-O-Glucuronide And 4-O-Glucoside; Tempol 4-O-Glucoside; Tempol 4-O-Glucuronide; Tempol Hydroxylamine; Trehalose; thiomethyl-sulphoxide-acetaminophen-glucuronide; L-tyrosine; uracil; aldehydo-D-xylose; Zinc.

Genes: g.2213.peg.615, g.2213.peg.261, g.2213.peg.1618, g.2213.peg.190, g.2213.peg.751, g.2213.peg.989, g.2213.peg.2110, g.2213.peg.2062, g.2213.peg.2443, g.2213.peg.2020, g.2213.peg.1252, g.2213.peg.1796, g.2213.peg.763, g.2213.peg.270, g.2213.peg.330, g.2213.peg.2, g.2213.peg.520, g.2213.peg.2138, g.2213.peg.253, g.2213.peg.586, g.2213.peg.1621, g.2213.peg.2349, g.2213.peg.403, g.2213.peg.367, g.2213.peg.1979, g.2213.peg.785, g.2213.peg.808, g.2213.peg.113, g.2213.peg.118, g.2213.peg.1705, g.2213.peg.1863, g.2213.peg.472, g.2213.peg.1248, g.2213.peg.1631, g.2213.peg.410, g.2213.peg.1579, g.2213.peg.677, g.2213.peg.229, g.2213.peg.1970, g.2213.peg.1962, g.2213.peg.1296, g.2213.peg.696, g.2213.peg.2185, g.2213.peg.2164, g.2213.peg.1699, g.2213.peg.1594, g.2213.peg.779, g.2213.peg.2210, g.2213.peg.101, g.2213.peg.1665, g.2213.peg.95, g.2213.peg.2096, g.2213.peg.2053, g.2213.peg.1776, g.2213.peg.1093, g.2213.peg.211, g.2213.peg.2121, g.2213.peg.294, g.2213.peg.1105, g.2213.peg.438, g.2213.peg.182, g.2213.peg.340, g.2213.peg.1598, g.2213.peg.632, g.2213.peg.1873, g.2213.peg.711, g.2213.peg.604, g.2213.peg.1420, g.2213.peg.2425, g.2213.peg.93, g.2213.peg.666, g.2213.peg.40, g.2213.peg.563, g.2213.peg.221, g.2213.peg.539, g.2213.peg.123, g.2213.peg.973, g.2213.peg.1580, g.2213.peg.974, g.2213.peg.76, g.2213.peg.412, g.2213.peg.3, g.2213.peg.77, g.2213.peg.1821, g.2213.peg.789, g.2213.peg.795, g.2213.peg.320, g.2213.peg.669, g.2213.peg.982, g.2213.peg.147, g.2213.peg.702, g.2213.peg.844, g.2213.peg.2418, g.2213.peg.860, g.2213.peg.408, g.2213.peg.585, g.2213.peg.926, g.2213.peg.155, g.2213.peg.392